One subsystem of Enterobacter-Hormaechei (paromita98/RECONSTRUCTION-OF-GENOME-SCALE-METABOLIC-MODEL), a genome-scale metabolic model of Enterobacter hormaechei: 15 reactions and 3 genes.

1. cellobiose glucohydrolase, EC 3.2.1.21
   H2O + CELB -> 2 beta-D-Glucose  (cytosol)
   Genes: NZ_CP035385_1_1968035_1970356 or NZ_CP035385_1_3167167_3164984 or NZ_CP035385_1_53846_52509

2. cellobiose glucohydrolase, EC 3.2.1.21
   H2O + CELB -> 2 D-Glucose  (cytosol)
   Genes: NZ_CP035385_1_1968035_1970356 or NZ_CP035385_1_3167167_3164984 or NZ_CP035385_1_53846_52509

3. beta-glucosidase (methyl-alpha-D-glucoside), EC 3.2.1.21
   H2O + alpha-Methyl-D-glucoside <-> D-Glucose + Methanol  (cytosol)
   Genes: NZ_CP035385_1_1968035_1970356 or NZ_CP035385_1_3167167_3164984 or NZ_CP035385_1_53846_52509

4. beta-glucosidase, EC 3.2.1.21
   H2O + beta-Methylglucoside <-> D-Glucose + Methanol  (cytosol)
   Genes: NZ_CP035385_1_1968035_1970356 or NZ_CP035385_1_3167167_3164984 or NZ_CP035385_1_53846_52509

5. beta-D-Glucosyl-2-coumarinate glucohydrolase, EC 3.2.1.21
   H2O + beta-D-Glucosyl-2-coumarinate -> D-Glucose + 2-Coumarinate  (cytosol)
   Genes: NZ_CP035385_1_1968035_1970356 or NZ_CP035385_1_3167167_3164984 or NZ_CP035385_1_53846_52509

6. D-Glucoside glucohydrolase, EC 3.2.1.21
   H2O + D-Glucoside -> D-Glucose + ROH  (cytosol)
   Genes: NZ_CP035385_1_1968035_1970356 or NZ_CP035385_1_3167167_3164984 or NZ_CP035385_1_53846_52509

7. Cyanoglycoside glucohydrolase, EC 3.2.1.21
   H2O + Cyanoglycoside -> D-Glucose + Cyanohydrin  (cytosol)
   Genes: NZ_CP035385_1_1968035_1970356 or NZ_CP035385_1_3167167_3164984 or NZ_CP035385_1_53846_52509
   KEGG R04949; MetaNetX MNXR109242

8. cellobiose glucohydrolase, EC 3.2.1.21
   H2O + beta-Cellobiose -> 2 beta-D-Glucose  (cytosol)
   Genes: NZ_CP035385_1_1968035_1970356 or NZ_CP035385_1_3167167_3164984 or NZ_CP035385_1_53846_52509

9. cellobiose glucohydrolase, EC 3.2.1.21
   H2O + alpha-Cellobiose -> 2 ALPHA-D-GLUCOSE  (cytosol)
   Genes: NZ_CP035385_1_1968035_1970356 or NZ_CP035385_1_3167167_3164984 or NZ_CP035385_1_53846_52509

10. Cyanoglycoside glucohydrolase, EC 3.2.1.21
   H2O + Cyanoglycoside -> beta-D-Glucose + Cyanohydrin  (cytosol)
   Genes: NZ_CP035385_1_1968035_1970356 or NZ_CP035385_1_3167167_3164984 or NZ_CP035385_1_53846_52509

11. Cyanoglycoside glucohydrolase, EC 3.2.1.21
   H2O + Cyanoglycoside -> Cyanohydrin + ALPHA-D-GLUCOSE  (cytosol)
   Genes: NZ_CP035385_1_1968035_1970356 or NZ_CP035385_1_3167167_3164984 or NZ_CP035385_1_53846_52509

12. beta-D-Glucosyl-2-coumarinate glucohydrolase, EC 3.2.1.21
   H2O + beta-D-Glucosyl-2-coumarinate -> beta-D-Glucose + 2-Coumarinate  (cytosol)
   Genes: NZ_CP035385_1_1968035_1970356 or NZ_CP035385_1_3167167_3164984 or NZ_CP035385_1_53846_52509

13. beta-D-Glucosyl-2-coumarinate glucohydrolase, EC 3.2.1.21
   H2O + beta-D-Glucosyl-2-coumarinate -> 2-Coumarinate + ALPHA-D-GLUCOSE  (cytosol)
   Genes: NZ_CP035385_1_1968035_1970356 or NZ_CP035385_1_3167167_3164984 or NZ_CP035385_1_53846_52509

14. 1,4-beta-D-Glucan glucohydrolase, EC 3.2.1.21
   H2O + Cellulose -> beta-D-Glucose  (cytosol)
   Genes: NZ_CP035385_1_1968035_1970356 or NZ_CP035385_1_3167167_3164984 or NZ_CP035385_1_53846_52509

15. Extracellular cellulose degradation, EC 3.2.1.21
   499 H2O + Cellulose-e0 -> 500 D-Glucose  (extracellular space)
   Genes: NZ_CP035385_1_1968035_1970356 or NZ_CP035385_1_3167167_3164984 or NZ_CP035385_1_53846_52509

Genes: NZ_CP035385_1_1968035_1970356, NZ_CP035385_1_3167167_3164984, NZ_CP035385_1_53846_52509

Subsystem: alpha-tomatine degradation